One subsystem of SRR9220472.asm1 (Gibbons-Lab/2021_microbiome_course_data), a genome-scale metabolic model of an organism or community that the file does not name: 95 reactions and 43 genes.
The model file names no subsystems; reactions are grouped by the subsystem or pathway that their identifiers have in BiGG, VMH, KEGG or MetaCyc, so a group may be only a fragment of its pathway.

reaction | equation | compartment | EC | gene rule | PMID
3'-nucleotidase (UMP) (periplasm) | 3 UMP + H2O → Phosphate + Uridine | periplasm | 3.1.3.6 | k141_12_29 | -
3'-nucleotidase (CMP) (periplasm) | 3 CMP + H2O → Cytidine + Phosphate | periplasm | 3.1.3.6 | k141_12_29 | -
3'-nucleotidase (AMP) (periplasm) | 3 AMP + H2O → Adenosine + Phosphate | periplasm | 3.1.3.6 | k141_12_29 | -
3'-nucleotidase (GMP) (periplasm) | Guanosine 3 phosphate + H2O → Guanosine + Phosphate | periplasm | 3.1.3.6 | k141_12_29 | -
Adenylate kinase | AMP + ATP ⇌ 2 ADP | cytosol | 2.7.4.3 | k141_20_366 | -
Adentylate kinase (GTP) | AMP + GTP ⇌ ADP + GDP | cytosol | 2.7.4.10, 2.7.4.4 | k141_20_366 or k141_7_82 | -
Adenylate cyclase | ATP → CAMP + Diphosphate | cytosol | 4.6.1.1 | k141_20_396 | -
3',5'-cyclic-nucleotide phosphodiesterase | CAMP + H2O → AMP + H+ | cytosol | 3.1.4.17, 3.1.4.53 | k141_20_430 | -
Adenosine kinase | Adenosine + ATP → ADP + AMP + H+ | cytosol | 2.7.1.20, 2.7.1.74 | k141_20_366 | -
Ap4A synthetase | 2 ATP + H+ → P1,P4-Bis(5'-adenosyl) tetraphosphate + Diphosphate | cytosol | 2.7.7 | k141_20_404 | -
Ap4A hydrolase | P1,P4-Bis(5'-adenosyl) tetraphosphate + H2O → 2 ADP + 2 H+ | cytosol | 3.6.1.41 | - | -
ATP amine hydrolysis (spontaneous) | ATP + H2O + H+ → ITP + Ammonium | cytosol | 3.5.4.17, 3.5.4.18 | none (spontaneous) | -
Adentylate kinase (ITP) | AMP + ITP ⇌ ADP + IDP | cytosol | - | k141_20_366 | -
Nucleoside triphosphate pyrophosphorylase (itp) | H2O + ITP → H+ + IMP + Diphosphate | cytosol | 3.6.1.-, 3.6.1.8, 3.6.1.9 | k141_20_245 or k141_7_390 | -
Cytosine deaminase | Cytosine + H2O + H+ → Ammonium + Uracil | cytosol | 3.5.4.1 | k141_7_119 | -
Dihydrouracil dehydrogenase (NAD) | 5,6-dihydrouracil + NAD+ ⇌ H+ + NADH + Uracil | cytosol | 1.3.1.1 | k141_20_53 | -
Deoxyuridine phosphorylase | Deoxyuridine + Phosphate ⇌ 2-Deoxy-D-ribose 1-phosphate + Uracil | cytosol | 2.4.2.1, 2.4.2.2, 2.4.2.3, 2.4.2.4 | - | -
Purine-nucleoside phosphorylase (Deoxyguanosine) | Deoxyguanosine + Phosphate ⇌ 2-Deoxy-D-ribose 1-phosphate + Guanine | cytosol | 2.4.2.1, 2.4.2.4 | - | -
Purine-nucleoside phosphorylase (Deoxyinosine) | Deoxyinosine + Phosphate ⇌ 2-Deoxy-D-ribose 1-phosphate + Hypoxanthine | cytosol | 2.4.2.1, 2.4.2.4 | - | -
Thymidine phosphorylase | Phosphate + Thymidine ⇌ 2-Deoxy-D-ribose 1-phosphate + Thymine | cytosol | 2.4.2.2, 2.4.2.4 | - | -
Hypoxanthine phosphoribosyltransferase (Hypoxanthine) | Hypoxanthine + 5-Phospho-alpha-D-ribose 1-diphosphate → IMP + Diphosphate | cytosol | 2.4.2.8 | k141_20_437 | -
Purine-nucleoside phosphorylase (Inosine) | Inosine + Phosphate ⇌ Hypoxanthine + Alpha-D-Ribose 1-phosphate | cytosol | 2.4.2.1, 2.4.2.15 | - | -
Purine-nucleoside phosphorylase (Adenosine) | Adenosine + Phosphate ⇌ Adenine + Alpha-D-Ribose 1-phosphate | cytosol | 2.4.2.1 | k141_20_293 | -
Adenine phosphoribosyltransferase | Adenine + 5-Phospho-alpha-D-ribose 1-diphosphate → AMP + Diphosphate | cytosol | 2.4.2.7, 2.4.2.8 | k141_20_437 or k141_7_443 | -
Purine-nucleoside phosphorylase (Xanthosine) | Phosphate + Xanthosine ⇌ Alpha-D-Ribose 1-phosphate + Xanthine | cytosol | 2.4.2.-, 2.4.2.1 | - | -
Xanthine phosphoribosyltransferase | 5-Phospho-alpha-D-ribose 1-diphosphate + Xanthine → Diphosphate + Xanthosine 5'-phosphate | cytosol | 2.4.2.22, 2.4.2.8 | k141_20_437 or k141_7_256 | -
Guanine deaminase | Guanine + H2O + H+ → Ammonium + Xanthine | cytosol | 3.5.4.3 | k141_11_11 | -
Guanine phosphoribosyltransferase | Guanine + 5-Phospho-alpha-D-ribose 1-diphosphate → GMP + Diphosphate | cytosol | 2.4.2.22, 2.4.2.7, 2.4.2.8 | k141_20_437 or k141_7_443 | -
Guanylate kinase (GMP:ATP) | ATP + GMP ⇌ ADP + GDP | cytosol | 2.7.4.8 | k141_7_82 | -
Uracil phosphoribosyltransferase | 5-Phospho-alpha-D-ribose 1-diphosphate + Uracil → Diphosphate + UMP | cytosol | 2.4.2.9 | k141_20_134 | -
5'-nucleotidase (UMP) | H2O + UMP → Phosphate + Uridine | cytosol | 3.1.3.5 | k141_7_88 | -
UMP kinase | ATP + UMP ⇌ ADP + UDP | cytosol | 2.7.4.14, 2.7.4.22, 2.7.4.4 | k141_7_435 or k141_7_467 or (k141_7_435 and k141_7_467) | -
Cytidylate kinase (CMP) | ATP + CMP ⇌ ADP + CDP | cytosol | 2.7.4.14, 2.7.4.25 | k141_7_435 | -
Nucleoside-diphosphate kinase (ATP:CDP) | ATP + CDP ⇌ ADP + CTP | cytosol | 2.7.4.6 | k141_20_366 | -
Nucleoside-triphosphatase (CTP) | CTP + H2O → CDP + H+ + Phosphate | cytosol | 3.6.1.15, 3.6.1.5 | k141_20_246 | -
Pyruvate kinase(4) | CDP + H+ + Phosphoenolpyruvate → CTP + Pyruvate | cytosol | 2.7.1.40 | k141_7_238 | -
Nucleoside triphosphate pyrophosphorylase (ctp) | CTP + H2O → CMP + H+ + Diphosphate | cytosol | 3.6.1.65, 3.6.1.8, 3.6.1.9 | k141_7_390 | -
Ribonucleoside triphosphate reductase  CTP | CTP + Reduced thioredoxin → DCTP + H2O + Oxidized thioredoxin | cytosol | 1.17.4.2 | k141_15_251 or k141_17_60 or (k141_15_250 and k141_15_251) | -
DCTP deaminase | DCTP + H2O + H+ → DUTP + Ammonium | cytosol | 3.5.4.13 | k141_11_14 | -
DUTP diphosphatase | DUTP + H2O → DUMP + H+ + Diphosphate | cytosol | 3.6.1.-, 3.6.1.23, 3.6.1.9 | k141_15_117 or k141_15_36 or k141_20_245 or k141_7_390 | -
5'-nucleotidase (dUMP) | DUMP + H2O → Deoxyuridine + Phosphate | cytosol | 3.1.3.5, 3.1.3.89 | k141_7_88 | -
Thymidylate synthase | DUMP + 5,10-Methylenetetrahydrofolate → 7,8-Dihydrofolate + DTMP | cytosol | 2.1.1.45 | k141_20_416 | -
DTMP kinase | ATP + DTMP ⇌ ADP + DTDP | cytosol | 2.7.4.12, 2.7.4.13, 2.7.4.9 | k141_20_177 | -
Nucleoside-diphosphate kinase (ATP:dTDP) | ATP + DTDP ⇌ ADP + DTTP | cytosol | 2.7.4.6 | k141_20_366 | -
Nucleoside triphosphate pyrophosphorylase (dttp) | DTTP + H2O → DTMP + H+ + Diphosphate | cytosol | 3.6.1.19, 3.6.1.9 | k141_15_117 or k141_7_390 | -
5'-nucleotidase (dTMP) | DTMP + H2O → Phosphate + Thymidine | cytosol | 3.1.3.35, 3.1.3.5, 3.1.3.89 | k141_7_88 | -
Thymidine kinase (ATP:thymidine) | ATP + Thymidine → ADP + DTMP + H+ | cytosol | 2.7.1.145, 2.7.1.21 | k141_20_177 | -
Uridylate kinase (dUMP) | ATP + DUMP ⇌ ADP + DUDP | cytosol | 2.7.4.13, 2.7.4.4, 2.7.4.9 | k141_20_177 or k141_7_435 or k141_7_467 | -
Nucleoside-diphosphate kinase (ATP:dUDP) | ATP + DUDP ⇌ ADP + DUTP | cytosol | 2.7.4.6 | k141_20_366 | -
Nucleoside-diphosphate kinase (ATP:dCDP) | ATP + DCDP ⇌ ADP + DCTP | cytosol | 2.7.4.6 | k141_20_366 | -
Nucleoside triphosphate pyrophosphorylase (dctp) | DCTP + H2O → DCMP + H+ + Diphosphate | cytosol | 3.6.1.12, 3.6.1.65, 3.6.1.9 | k141_15_117 or k141_7_390 | -
Cytidylate kinase (dCMP) | ATP + DCMP ⇌ ADP + DCDP | cytosol | 2.7.4.13, 2.7.4.14, 2.7.4.25 | k141_7_435 | -
Ribonucleoside-triphosphate reductase (CTP) (flavodoxin) | CTP + Flavodoxin (reduced) - obsolete → DCTP + Flavodoxin (oxidized) - obsolete + H2O | cytosol | - | k141_15_251 or (k141_15_250 and k141_15_251) | -
Ribonucleoside-diphosphate reductase (CDP) | CDP + Reduced thioredoxin → DCDP + H2O + Oxidized thioredoxin | cytosol | 1.17.4.1 | k141_17_60 or k141_7_300 or (k141_7_300 and k141_7_302) | -
Ribonucleoside-diphosphate reductase (CDP) (glutaredoxin) | CDP + Glutaredoxin (reduced) → DCDP + Glutaredoxin (oxidized) + H2O | cytosol | - | k141_7_300 and k141_7_302 | -
Diguanylate cyclase | 2 GTP → Cyclic diguanosine monophosphate + 2 Diphosphate | cytosol | - | k141_16_44 or k141_20_295 or k141_20_430 or k141_7_135 or k141_7_141 | -
GTP diphosphohydrolase | GTP + 2 H2O → GMP + 2 H+ + 2 Phosphate | cytosol | 3.6.1.5 | k141_15_35 | -
GTP amine hydrolysis (spontaneous) | GTP + H2O + H+ → Ammonium + XTP | cytosol | - | none (spontaneous) | -
Nucleoside triphosphate pyrophosphorylase (xtp) | H2O + XTP → H+ + Diphosphate + Xanthosine 5'-phosphate | cytosol | 3.6.1.-, 3.6.1.66 | k141_20_245 or k141_7_390 | -
Guanylate cyclase | GTP → 3',5'-Cyclic GMP + Diphosphate | cytosol | 4.6.1.1, 4.6.1.2 | k141_16_44 or k141_20_430 or k141_7_135 | -
3',5'-cyclic-nucleotide phosphodiesterase | 3',5'-Cyclic GMP + H2O → GMP + H+ | cytosol | 3.1.4.17, 3.1.4.35 | k141_16_44 or k141_20_430 | -
Inosine hydrolase | H2O + Inosine → Hypoxanthine + D-Ribose | cytosol | 3.2.2.1, 3.2.2.2, 3.2.2.8 | k141_18_28 or k141_7_59 | -
Linear diguanylate phosphodiesterase | 5-Phosphoguanylyl(3->5)guanosine + H2O → 2 GMP + H+ | cytosol | - | k141_16_44 | -
Nucleoside-diphosphate kinase (ATP:GDP) | ATP + GDP ⇌ ADP + GTP | cytosol | 2.7.4.6 | k141_20_366 | -
Nucleoside-diphosphate kinase (ATP:UDP) | ATP + UDP ⇌ ADP + UTP | cytosol | 2.7.4.6 | k141_20_366 | -
Nucleoside triphosphate pyrophosphorylase (utp) | H2O + UTP → H+ + Diphosphate + UMP | cytosol | 3.6.1.8, 3.6.1.9 | k141_20_245 or k141_7_390 | -
Ribonucleoside triphosphate reductase  UTP | Reduced thioredoxin + UTP → DUTP + H2O + Oxidized thioredoxin | cytosol | 1.17.4.2 | k141_15_251 or k141_17_60 or (k141_15_250 and k141_15_251) | -
Ribonucleoside-triphosphate reductase (UTP) (flavodoxin) | Flavodoxin (reduced) - obsolete + UTP → DUTP + Flavodoxin (oxidized) - obsolete + H2O | cytosol | - | k141_15_251 or (k141_15_250 and k141_15_251) | -
Nicotinate-nucleotide adenylyltransferase | ATP + H+ + Nicotinate D-ribonucleotide ⇌ Deamino-NAD+ + Diphosphate | cytosol | 2.7.7.1, 2.7.7.18 | k141_7_475 | -
5'-nucleotidase (UMP) | H2O + UMP → Phosphate + Uridine | periplasm | 3.1.3.5 | k141_12_29 | -
Nucleoside-triphosphatase (GTP) | GTP + H2O → GDP + H+ + Phosphate | cytosol | 3.6.1.15, 3.6.1.5, 3.6.5.1, 3.6.5.2, 3.6.5.3, 3.6.5.4, 3.6.5.5, 3.6.5.6 | k141_15_145 or k141_20_376 or k141_7_75 or (k141_7_75 and k141_7_76) | -
Nucleoside triphosphate pyrophosphorylase (gtp) | GTP + H2O → GMP + H+ + Diphosphate | cytosol | 3.6.1.-, 3.6.1.8, 3.6.1.9 | k141_20_245 or k141_7_300 or k141_7_390 | -
Nucleoside triphosphate pyrophosphorylase (atp) | ATP + H2O → AMP + H+ + Diphosphate | cytosol | 3.6.1.8, 3.6.1.9 | k141_7_390 | -
Pyruvate kinase(2) | H+ + Phosphoenolpyruvate + UDP → Pyruvate + UTP | cytosol | 2.7.1.40 | k141_7_238 | -
Pyruvate kinase(3) | GDP + H+ + Phosphoenolpyruvate → GTP + Pyruvate | cytosol | 2.7.1.40 | k141_7_238 | -
Ribonucleoside-diphosphate reductase (ADP) | ADP + Reduced thioredoxin → DADP + H2O + Oxidized thioredoxin | cytosol | 1.17.4.1 | k141_17_60 or k141_7_300 or (k141_7_300 and k141_7_302) | -
Deoxyadenylate kinase | ATP + DAMP ⇌ ADP + DADP | cytosol | 2.7.4.11, 2.7.4.13, 2.7.4.3 | k141_20_366 | -
Nucleoside-diphosphate kinase (ATP:dADP) | ATP + DADP ⇌ ADP + DATP | cytosol | 2.7.4.6 | k141_20_366 | -
DATP amine hydrolysis (spontaneous) | DATP + H2O + H+ → DITP(4-) + Ammonium | cytosol | - | none (spontaneous) | -
Nucleoside triphosphate pyrophosphorylase (ditp) | DITP(4-) + H2O → DIMP C10H12N4O7P + H+ + Diphosphate | cytosol | 3.6.1.-, 3.6.1.66 | k141_20_245 or k141_7_390 | -
5'-nucleotidase (dIMP) | DIMP C10H12N4O7P + H2O → Deoxyinosine + Phosphate | cytosol | - | - | -
Nucleoside triphosphate pyrophosphorylase (datp) | DATP + H2O → DAMP + H+ + Diphosphate | cytosol | 3.6.1.19, 3.6.1.9 | k141_7_390 | -
Ribonucleoside-diphosphate reductase (ADP) (glutaredoxin) | ADP + Glutaredoxin (reduced) → DADP + Glutaredoxin (oxidized) + H2O | cytosol | - | k141_7_300 and k141_7_302 | -
Ribonucleoside-diphosphate reductase (GDP) | GDP + Reduced thioredoxin → DGDP + H2O + Oxidized thioredoxin | cytosol | 1.17.4.1 | k141_17_60 or k141_7_300 or (k141_7_300 and k141_7_302) | -
Deoxyguanylate kinase (dGMP:ATP) | ATP + DGMP ⇌ ADP + DGDP | cytosol | 2.7.4.12, 2.7.4.13, 2.7.4.8 | k141_7_82 | -
Nucleoside-diphosphate kinase (ATP:dGDP) | ATP + DGDP ⇌ ADP + DGTP | cytosol | 2.7.4.6 | k141_20_366 | -
Nucleoside triphosphate pyrophosphorylase (dgtp) | DGTP + H2O → DGMP + H+ + Diphosphate | cytosol | 3.6.1.-, 3.6.1.19, 3.6.1.9 | k141_20_245 or k141_7_390 | -
Ribonucleoside-diphosphate reductase (GDP) (glutaredoxin) | GDP + Glutaredoxin (reduced) → DGDP + Glutaredoxin (oxidized) + H2O | cytosol | - | k141_7_300 and k141_7_302 | -
Ribonucleoside-diphosphate reductase (UDP) | Reduced thioredoxin + UDP → DUDP + H2O + Oxidized thioredoxin | cytosol | 1.17.4.1 | k141_17_60 or k141_7_300 or k141_7_390 or (k141_7_300 and k141_7_302) | -
Ribonucleoside-diphosphate reductase (UDP) (glutaredoxin) | Glutaredoxin (reduced) + UDP → DUDP + Glutaredoxin (oxidized) + H2O | cytosol | - | k141_7_300 and k141_7_302 | -
Ribonucleoside triphosphate reductase  ATP | ATP + Reduced thioredoxin → DATP + H2O + Oxidized thioredoxin | cytosol | 1.17.4.2 | k141_15_251 or k141_17_60 or (k141_15_250 and k141_15_251) | -
Ribonucleoside-triphosphate reductase (ATP) (flavodoxin) | ATP + Flavodoxin (reduced) - obsolete → DATP + Flavodoxin (oxidized) - obsolete + H2O | cytosol | - | k141_15_251 or (k141_15_250 and k141_15_251) | -
Ribonucleoside triphosphate reductase  GTP | GTP + Reduced thioredoxin → DGTP + H2O + Oxidized thioredoxin | cytosol | 1.17.4.2 | k141_15_251 or k141_17_60 or (k141_15_250 and k141_15_251) | -
Ribonucleoside-triphosphate reductase (GTP) (flavodoxin) | Flavodoxin (reduced) - obsolete + GTP → DGTP + Flavodoxin (oxidized) - obsolete + H2O | cytosol | - | k141_15_251 or (k141_15_250 and k141_15_251) | -
Xanthosine hydrolase | H2O + Xanthosine → D-Ribose + Xanthine | cytosol | 3.2.2.1 | k141_7_59 | -

Subsystem: Nucleotide Salvage Pathway